Pathway: Biosynthesis of secondary metabolites - Escherichia coli O6:K15:H31 536 (UPEC) (part 3 of 3)
KEGG pathway ecp01110
Organism: Escherichia coli O6:K15:H31 536 (UPEC) (Prokaryotes > Bacteria > Enterobacteria > Escherichia)
Derived from the reference map by orthology, which does not show that the pathway is active here.

Further reactions:
* N-Acetyl-L-glutamate 5-semialdehyde <=> N-Acetyl-L-glutamate 5-phosphate. N-Acetyl-L-glutamate 5-semialdehyde + Orthophosphate + NADP+ <=> N-Acetyl-L-glutamate 5-phosphate + NADPH + H+ (R03443, EC 1.2.1.38). Catalysed by N-acetyl-gamma-glutamyl-phosphate reductase: ECP_4171.
* L-Ornithine <=> Putrescine. L-Ornithine <=> Putrescine + CO2 (R00670, EC 4.1.1.17). Catalysed by ornithine decarboxylase: ECP_0711, ECP_2959.
* S-Adenosylmethioninamine + Putrescine <=> Spermidine. S-Adenosylmethioninamine + Putrescine <=> 5'-Methylthioadenosine + Spermidine (R01920, EC 2.5.1.16). Catalysed by spermidine synthase: ECP_0128.
* sn-Glycerol 3-phosphate <=> Glycerone phosphate. sn-Glycerol 3-phosphate + NAD+ <=> Glycerone phosphate + NADH + H+ (R00842, EC 1.1.1.94). Catalysed by glycerol-3-phosphate dehydrogenase (NAD(P)+): ECP_3709.
* sn-Glycerol 3-phosphate <=> Glycerone phosphate. sn-Glycerol 3-phosphate + NADP+ <=> Glycerone phosphate + NADPH + H+ (R00844, EC 1.1.1.94). Catalysed by glycerol-3-phosphate dehydrogenase (NAD(P)+): ECP_3709.
* sn-Glycerol 3-phosphate <=> Glycerone phosphate. sn-Glycerol 3-phosphate + FAD <=> Glycerone phosphate + FADH2 (R00848, EC 1.1.5.3). Catalysed by glycerol-3-phosphate dehydrogenase: ECP_2283, ECP_3511; glycerol-3-phosphate dehydrogenase subunit B: ECP_2284; glycerol-3-phosphate dehydrogenase subunit C: ECP_2285.
* sn-Glycerol 3-phosphate <=> 1-Acyl-sn-glycerol 3-phosphate. Acyl phosphate + sn-Glycerol 3-phosphate <=> 1-Acyl-sn-glycerol 3-phosphate + Orthophosphate (R12241, EC 2.3.1.275). Catalysed by acyl phosphate:glycerol-3-phosphate acyltransferase: ECP_3149.
* D-Ribulose 5-phosphate <=> D-Xylulose 5-phosphate (R01529, EC 5.1.3.1). Catalysed by ribulose-phosphate 3-epimerase: ECP_3471.
* 2-Polyprenyl-6-methoxyphenol <=> 2-Polyprenyl-6-methoxy-1,4-benzoquinone. 2-Polyprenyl-6-methoxyphenol + Oxygen <=> 2-Polyprenyl-6-methoxy-1,4-benzoquinone + H2O (R08773, EC 1.14.13.-). Catalysed by 2-octaprenyl-6-methoxyphenol hydroxylase: ECP_2900.
* 2-Polyprenyl-6-methoxy-1,4-benzoquinone <=> 2-Polyprenyl-3-methyl-6-methoxy-1,4-benzoquinone. 2-Polyprenyl-6-methoxy-1,4-benzoquinone + S-Adenosyl-L-methionine <=> 2-Polyprenyl-3-methyl-6-methoxy-1,4-benzoquinone + S-Adenosyl-L-homocysteine (R08774). Catalysed by demethylmenaquinone methyltransferase / 2-methoxy-6-polyprenyl-1,4-benzoquinol methylase: ECP_4048.
* 2-Polyprenyl-3-methyl-6-methoxy-1,4-benzoquinone <=> 2-Polyprenyl-3-methyl-5-hydroxy-6-methoxy-1,4-benzoquinone. 2-Polyprenyl-3-methyl-6-methoxy-1,4-benzoquinone + Reduced acceptor + Oxygen <=> 2-Polyprenyl-3-methyl-5-hydroxy-6-methoxy-1,4-benzoquinone + Acceptor + H2O (R08775, EC 1.14.13.-). Catalysed by 3-demethoxyubiquinol 3-hydroxylase: ECP_0685.
* D-Fructose 6-phosphate <=> D-Fructose 1,6-bisphosphate. ATP + D-Fructose 6-phosphate <=> ADP + D-Fructose 1,6-bisphosphate (R00756, EC 2.7.1.11). Catalysed by 6-phosphofructokinase 1: ECP_4125; 6-phosphofructokinase 2: ECP_1670.
* D-Fructose 1,6-bisphosphate <=> Glycerone phosphate + D-Glyceraldehyde 3-phosphate (R01068, EC 4.1.2.13). Catalysed by fructose-bisphosphate aldolase, class II: ECP_2914, ECP_3756, ECP_3757; fructose-bisphosphate aldolase, class I: ECP_2135.
* D-Glyceraldehyde 3-phosphate <=> Glycerone phosphate (R01015, EC 5.3.1.1). Catalysed by triosephosphate isomerase (TIM): ECP_4128.
* D-Glyceraldehyde 3-phosphate <=> 3-Phospho-D-glyceroyl phosphate. D-Glyceraldehyde 3-phosphate + Orthophosphate + NAD+ <=> 3-Phospho-D-glyceroyl phosphate + NADH + H+ (R01061, EC 1.2.1.12). Catalysed by glyceraldehyde 3-phosphate dehydrogenase (phosphorylating): ECP_1421, ECP_1727.
* D-Glyceraldehyde 3-phosphate + D-Fructose 6-phosphate <=> D-Erythrose 4-phosphate + D-Xylulose 5-phosphate. D-Fructose 6-phosphate + D-Glyceraldehyde 3-phosphate <=> D-Erythrose 4-phosphate + D-Xylulose 5-phosphate (R01067, EC 2.2.1.1). Catalysed by transketolase: ECP_2477, ECP_2929, ECP_4029.
* D-Glyceraldehyde 3-phosphate + Sedoheptulose 7-phosphate <=> D-Xylulose 5-phosphate + D-Ribose 5-phosphate. Sedoheptulose 7-phosphate + D-Glyceraldehyde 3-phosphate <=> D-Ribose 5-phosphate + D-Xylulose 5-phosphate (R01641, EC 2.2.1.1). Catalysed by transketolase: ECP_2477, ECP_2929, ECP_4029.
* D-Ribose 5-phosphate <=> 5-Phospho-alpha-D-ribose 1-diphosphate. ATP + D-Ribose 5-phosphate <=> AMP + 5-Phospho-alpha-D-ribose 1-diphosphate (R01049, EC 2.7.6.1). Catalysed by ribose-phosphate pyrophosphokinase: ECP_1255.
* D-Ribose 5-phosphate <=> D-Ribulose 5-phosphate (R01056, EC 5.3.1.6). Catalysed by ribose 5-phosphate isomerase A: ECP_2906; ribose 5-phosphate isomerase B: ECP_4333.
* D-Glyceraldehyde 3-phosphate + Sedoheptulose 7-phosphate <=> D-Erythrose 4-phosphate + D-Fructose 6-phosphate. Sedoheptulose 7-phosphate + D-Glyceraldehyde 3-phosphate <=> D-Erythrose 4-phosphate + D-Fructose 6-phosphate (R08575, EC 2.2.1.2). Catalysed by transaldolase: ECP_0009, ECP_2476.
* D-Fructose 6-phosphate <=> D-Fructose 1,6-bisphosphate. D-Fructose 1,6-bisphosphate + H2O <=> D-Fructose 6-phosphate + Orthophosphate (R00762, EC 3.1.3.11). Catalysed by fructose-1,6-bisphosphatase II: ECP_4134; fructose-1,6-bisphosphatase I: ECP_4481.
* 2-Oxoadipate <=> Glutaryl-CoA. 2-Oxoadipate + CoA + NAD+ <=> Glutaryl-CoA + CO2 + NADH + H+ (R01933, EC 1.2.1.-). Catalysed by dihydrolipoyl dehydrogenase: ECP_0123, ECP_4276; 2-oxoglutarate dehydrogenase E2 component (dihydrolipoamide succinyltransferase): ECP_0738, ECP_4275.
* Indole <=> L-Tryptophan. L-Serine + Indole <=> L-Tryptophan + H2O (R00674, EC 4.2.1.20). Catalysed by tryptophan synthase alpha chain: ECP_1308; tryptophan synthase beta chain: ECP_1309.
* S-Adenosyl-L-methionine <=> S-Adenosylmethioninamine. S-Adenosyl-L-methionine + H+ <=> S-Adenosylmethioninamine + CO2 (R00178, EC 4.1.1.50). Catalysed by S-adenosylmethionine decarboxylase: ECP_0127.
* Shikimate <=> 3-Dehydroshikimate. Shikimate + NAD+ <=> 3-Dehydroshikimate + NADH + H+ (R06847, EC 1.1.1.282). Catalysed by quinate/shikimate dehydrogenase: ECP_1639.
* L-Arginine <=> L-Citrulline. L-Arginine + H2O <=> L-Citrulline + Ammonia (R00552, EC 3.5.3.6). Catalysed by arginine deiminase: ECP_4500.
* L-Arginine <=> Agmatine. L-Arginine <=> Agmatine + CO2 (R00566, EC 4.1.1.19). Catalysed by arginine decarboxylase: ECP_4360; arginine decarboxylase: ECP_2933.
* Agmatine <=> Putrescine. Agmatine + H2O <=> Putrescine + Urea (R01157, EC 3.5.3.11). Catalysed by agmatinase: ECP_2931.
* Prephenate <=> 3-(4-Hydroxyphenyl)pyruvate. Prephenate + NAD+ <=> 3-(4-Hydroxyphenyl)pyruvate + CO2 + NADH + H+ (R01728, EC 1.3.1.12). Catalysed by chorismate mutase / prephenate dehydrogenase: ECP_2601.
* Isocitrate <=> Oxalosuccinate. Isocitrate + NADP+ <=> Oxalosuccinate + NADPH + H+ (R01899, EC 1.1.1.42). Catalysed by isocitrate dehydrogenase: ECP_1131.
* Oxalosuccinate <=> 2-Oxoglutarate. Oxalosuccinate <=> 2-Oxoglutarate + CO2 (R00268, EC 1.1.1.42). Catalysed by isocitrate dehydrogenase: ECP_1131.
* (S)-Malate <=> Oxaloacetate. (S)-Malate + Quinone <=> Oxaloacetate + Hydroquinone (R00361, EC 1.1.5.4). Catalysed by malate dehydrogenase (quinone): ECP_2252.
* (S)-Malate <=> Fumarate. (S)-Malate <=> Fumarate + H2O (R01082, EC 4.2.1.2). Catalysed by fumarate hydratase D: ECP_1622; fumarate hydratase, class I: ECP_1556, ECP_4364; fumarate hydratase, class II: ECP_1555; fumarate hydratase E: ECP_2923.
* D-Glucose 1-phosphate <=> alpha-D-Glucose 6-phosphate (R00959, EC 5.4.2.2). Catalysed by phosphoglucomutase: ECP_0709.
* alpha-D-Glucose 6-phosphate <=> beta-D-Glucose 6-phosphate (R02739, EC 5.1.3.15, 5.3.1.9). Catalysed by glucose-6-phosphate 1-epimerase: ECP_1728; glucose-6-phosphate isomerase: ECP_4243.
* beta-D-Glucose 6-phosphate <=> D-Glucono-1,5-lactone 6-phosphate. beta-D-Glucose 6-phosphate + NADP+ <=> D-Glucono-1,5-lactone 6-phosphate + NADPH + H+ (R02736, EC 1.1.1.363, 1.1.1.49). Catalysed by glucose-6-phosphate 1-dehydrogenase: ECP_1796.
* D-Glucono-1,5-lactone 6-phosphate <=> 6-Phospho-D-gluconate. D-Glucono-1,5-lactone 6-phosphate + H2O <=> 6-Phospho-D-gluconate (R02035, EC 3.1.1.31). Catalysed by 6-phosphogluconolactonase: ECP_0779.
* 6-Phospho-D-gluconate <=> D-Ribulose 5-phosphate. 6-Phospho-D-gluconate + NADP+ <=> D-Ribulose 5-phosphate + CO2 + NADPH + H+ (R01528, EC 1.1.1.44). Catalysed by 6-phosphogluconate dehydrogenase: ECP_2072.
* 6-Phospho-D-gluconate <=> D-Ribulose 5-phosphate. 6-Phospho-D-gluconate + NAD+ <=> D-Ribulose 5-phosphate + CO2 + NADH + H+ (R10221, EC 1.1.1.343). Catalysed by 6-phosphogluconate dehydrogenase: ECP_2072.
* beta-D-Glucose 6-phosphate <=> D-Glucono-1,5-lactone 6-phosphate. beta-D-Glucose 6-phosphate + NAD+ <=> D-Glucono-1,5-lactone 6-phosphate + NADH + H+ (R10907, EC 1.1.1.363). Catalysed by glucose-6-phosphate 1-dehydrogenase: ECP_1796.
* alpha-D-Glucose 6-phosphate <=> beta-D-Fructose 6-phosphate (R02740, EC 5.3.1.9). Catalysed by glucose-6-phosphate isomerase: ECP_4243.
* alpha-D-Glucose 6-phosphate <=> D-Fructose 6-phosphate (R13199, EC 5.3.1.9). Catalysed by glucose-6-phosphate isomerase: ECP_4243.
* D-Glucose 1-phosphate <=> D-Glucose 6-phosphate (R08639, EC 5.4.2.2). Catalysed by phosphoglucomutase: ECP_0709.
* D-Glucose 6-phosphate <=> D-Glucose. ATP + D-Glucose <=> ADP + D-Glucose 6-phosphate (R00299, EC 2.7.1.2). Catalysed by glucokinase: ECP_2414.
* D-Gluconic acid <=> 6-Phospho-D-gluconate. ATP + D-Gluconic acid <=> ADP + 6-Phospho-D-gluconate (R01737, EC 2.7.1.12). Catalysed by gluconokinase: ECP_3532.
* D-Glucose <=> D-Glucono-1,5-lactone. D-Glucose + Ubiquinone <=> D-Glucono-1,5-lactone + Ubiquinol (R06620, EC 1.1.5.2). Catalysed by quinoprotein glucose dehydrogenase: ECP_0132.
* D-Glucose 6-phosphate <=> D-Fructose 6-phosphate (R00771, EC 5.3.1.9). Catalysed by glucose-6-phosphate isomerase: ECP_4243.
* 1D-myo-Inositol 3-phosphate <=> myo-Inositol. 1D-myo-Inositol 3-phosphate + H2O <=> myo-Inositol + Orthophosphate (R01187, EC 3.1.3.25). Catalysed by myo-inositol-1(or 4)-monophosphatase: ECP_2538.
* Starch <=> D-Glucose 1-phosphate. Starch + Orthophosphate <=> Amylose + D-Glucose 1-phosphate (R02111, EC 2.4.1.1). Catalysed by glycogen phosphorylase: ECP_3503, ECP_3522; 4-alpha-glucanotransferase: ECP_3502.
* Starch <=> Maltose + Dextrin. Starch <=> Dextrin + Maltose (R02112, EC 3.2.1.1). Catalysed by alpha-amylase: ECP_1861, ECP_3675.
* Maltodextrin <=> Maltose. Maltodextrin + H2O <=> Maltose (R11262, EC 3.2.1.1). Catalysed by alpha-amylase: ECP_1861, ECP_3675.
* alpha,alpha-Trehalose <=> D-Glucose. alpha,alpha-Trehalose + H2O <=> 2 D-Glucose (R00010, EC 3.2.1.28). Catalysed by alpha,alpha-trehalase: ECP_1245, ECP_3619.
* L-Homoserine <=> O-Succinyl-L-homoserine. Succinyl-CoA + L-Homoserine <=> CoA + O-Succinyl-L-homoserine (R01777, EC 2.3.1.46). Catalysed by homoserine O-succinyltransferase/O-acetyltransferase: ECP_4223.
* O-Succinyl-L-homoserine <=> Succinate + L-Cystathionine. O-Succinyl-L-homoserine + L-Cysteine <=> L-Cystathionine + Succinate (R03260, EC 2.5.1.48). Catalysed by cystathionine gamma-synthase: ECP_4148.
* Succinate <=> Succinyl-CoA. ATP + Succinate + CoA <=> ADP + Orthophosphate + Succinyl-CoA (R00405, EC 6.2.1.5). Catalysed by succinyl-CoA synthetase alpha subunit: ECP_0740, ECP_4278; succinyl-CoA synthetase beta subunit: ECP_0739, ECP_4277.
* Succinate <=> Fumarate. Quinone + Succinate <=> Hydroquinone + Fumarate (R02164, EC 1.3.5.1). Catalysed by succinate dehydrogenase flavoprotein subunit: ECP_0735; succinate dehydrogenase iron-sulfur subunit: ECP_0736; succinate dehydrogenase cytochrome b subunit: ECP_0733; succinate dehydrogenase membrane anchor subunit: ECP_0734; succinate dehydrogenase flavoprotein subunit: ECP_4400; succinate dehydrogenase iron-sulfur subunit: ECP_4399; succinate dehydrogenase subunit C: ECP_4398; succinate dehydrogenase subunit D: ECP_4397.
* L-Threonine <=> Glycine. L-Threonine <=> Glycine + Acetaldehyde (R00751, EC 4.1.2.48). Catalysed by threonine aldolase: ECP_0885.
* L-Threonine <=> 2-Oxobutanoate. L-Threonine <=> 2-Oxobutanoate + Ammonia (R00996, EC 4.3.1.19). Catalysed by threonine dehydratase: ECP_3210, ECP_3965.
* Fe-coproporphyrin III <=> Coproporphyrin III. Fe-coproporphyrin III + 2 H+ <=> Coproporphyrin III + Fe2+ (R11329, EC 4.99.1.9). Catalysed by protoporphyrin/coproporphyrin ferrochelatase: ECP_0536.
* Aminofructose 6-phosphate <=> Iminoerythrose 4-phosphate. Aminofructose 6-phosphate + D-Ribose 5-phosphate <=> Iminoerythrose 4-phosphate + Sedoheptulose 7-phosphate (R06590, EC 2.2.1.1). Catalysed by transketolase: ECP_2477, ECP_2929, ECP_4029.
* AMP <=> ADP. ATP + AMP <=> 2 ADP (R00127, EC 2.7.4.3). Catalysed by adenylate kinase: ECP_0535.
* IMP <=> 1-(5'-Phosphoribosyl)-5-formamido-4-imidazolecarboxamide. IMP + H2O <=> 1-(5'-Phosphoribosyl)-5-formamido-4-imidazolecarboxamide (R01127, EC 3.5.4.10). Catalysed by phosphoribosylaminoimidazolecarboxamide formyltransferase / IMP cyclohydrolase: ECP_4219.
* IMP <=> Xanthosine 5'-phosphate. IMP + NAD+ + H2O <=> Xanthosine 5'-phosphate + NADH + H+ (R01130, EC 1.1.1.205). Catalysed by IMP dehydrogenase: ECP_2510.
* Xanthosine 5'-phosphate <=> Xanthine. Xanthosine 5'-phosphate + Diphosphate <=> Xanthine + 5-Phospho-alpha-D-ribose 1-diphosphate (R02142, EC 2.4.2.22, 2.4.2.8). Catalysed by hypoxanthine phosphoribosyltransferase: ECP_0133; xanthine phosphoribosyltransferase: ECP_0267.
* Xanthosine 5'-phosphate <=> Xanthosine. Xanthosine 5'-phosphate + H2O <=> Xanthosine + Orthophosphate (R02719, EC 3.1.3.5). Catalysed by 5'-nucleotidase: ECP_0687; 5'/3'-nucleotidase: ECP_2726; 5'-nucleotidase / UDP-sugar diphosphatase: ECP_0541.
* Xanthosine <=> Xanthine. Xanthosine + Orthophosphate <=> Xanthine + alpha-D-Ribose 1-phosphate (R02297, EC 2.4.2.1). Catalysed by purine-nucleoside phosphorylase: ECP_2430; purine-nucleoside phosphorylase: ECP_4768; purine/pyrimidine-nucleoside phosphorylase: ECP_0451.
* L-Asparagine <=> L-Aspartate. ATP + L-Aspartate + Ammonia <=> AMP + Diphosphate + L-Asparagine (R00483, EC 6.3.1.1). Catalysed by aspartate--ammonia ligase: ECP_3943.
* L-Asparagine <=> L-Aspartate. L-Asparagine + H2O <=> L-Aspartate + Ammonia (R00485, EC 3.5.1.1). Catalysed by L-asparaginase: ECP_1715, ECP_2951; L-asparaginase / beta-aspartyl-peptidase: ECP_0841.
* Sulfate <=> Adenylyl sulfate. ATP + Sulfate <=> Diphosphate + Adenylyl sulfate (R00529, EC 2.7.7.4). Catalysed by sulfate adenylyltransferase subunit 1: ECP_2733; sulfate adenylyltransferase subunit 2: ECP_2734.
* L-Asparagine <=> L-Aspartate. ATP + L-Aspartate + L-Glutamine + H2O <=> AMP + Diphosphate + L-Asparagine + L-Glutamate (R00578, EC 6.3.5.4). Catalysed by asparagine synthase (glutamine-hydrolysing): ECP_0686.
* N-Acetylornithine <=> L-Ornithine. N-Acetylornithine + H2O <=> Acetate + L-Ornithine (R00669, EC 3.5.1.16). Catalysed by acetylornithine deacetylase: ECP_4170.
* (S)-Lactate <=> Pyruvate. (S)-Lactate + NAD+ <=> Pyruvate + NADH + H+ (R00703, EC 1.1.1.27). Catalysed by L-lactate dehydrogenase: ECP_4280.
* Ethanol <=> Acetaldehyde. Ethanol + NADP+ <=> Acetaldehyde + NADPH + H+ (R00746, EC 1.1.1.2). Catalysed by alcohol/geraniol dehydrogenase (NADP+): ECP_4519; alcohol dehydrogenase (NADP+): ECP_0401.
* Ethanol <=> Acetaldehyde. Ethanol + NAD+ <=> Acetaldehyde + NADH + H+ (R00754, EC 1.1.1.1). Catalysed by S-(hydroxymethyl)glutathione dehydrogenase / alcohol dehydrogenase: ECP_0421; alcohol dehydrogenase: ECP_2465; acetaldehyde dehydrogenase / alcohol dehydrogenase: ECP_1287; alcohol dehydrogenase, propanol-preferring: ECP_1480; alcohol dehydrogenase: ECP_3691.
* 5-Phosphoribosylamine <=> 5-Phospho-alpha-D-ribose 1-diphosphate. 5-Phosphoribosylamine + Diphosphate + L-Glutamate <=> L-Glutamine + 5-Phospho-alpha-D-ribose 1-diphosphate + H2O (R01072, EC 2.4.2.14). Catalysed by amidophosphoribosyltransferase: ECP_2351.
* L-Leucine <=> 4-Methyl-2-oxopentanoate. L-Leucine + 2-Oxoglutarate <=> 4-Methyl-2-oxopentanoate + L-Glutamate (R01090, EC 2.6.1.42). Catalysed by branched-chain amino acid aminotransferase: ECP_3963.
* Phenyllactate <=> Phenylpyruvate. Phenyllactate + NAD+ <=> Phenylpyruvate + NADH + H+ (R01370, EC 1.1.1.237). Catalysed by hydroxycarboxylate dehydrogenase B: ECP_0815.
* Phenyllactate <=> Phenylpyruvate. Phenyllactate + NADP+ <=> Phenylpyruvate + NADPH + H+ (R01371, EC 1.1.1.237). Catalysed by hydroxycarboxylate dehydrogenase B: ECP_0815.
* alpha-D-Glucose <=> beta-D-Glucose (R01602, EC 5.1.3.3). Catalysed by aldose 1-epimerase: ECP_0767, ECP_2545, ECP_4093.
* beta-D-Glucose <=> beta-D-Glucose 6-phosphate. ATP + beta-D-Glucose <=> ADP + beta-D-Glucose 6-phosphate (R01600, EC 2.7.1.2). Catalysed by glucokinase: ECP_2414.
* Apo-[acyl-carrier protein] <=> Acyl-carrier protein. CoA + Apo-[acyl-carrier protein] <=> Adenosine 3',5'-bisphosphate + Acyl-carrier protein (R01625, EC 2.7.8.7). Catalysed by holo-[acyl-carrier protein] synthase: ECP_2565; enterobactin synthetase component D / holo-[acyl-carrier protein] synthase: ECP_0614.
* alpha-D-Glucose <=> alpha-D-Glucose 6-phosphate. ATP + alpha-D-Glucose <=> ADP + alpha-D-Glucose 6-phosphate (R01786, EC 2.7.1.2). Catalysed by glucokinase: ECP_2414.
* (S)-3-Hydroxybutanoyl-CoA <=> Acetoacetyl-CoA. (S)-3-Hydroxybutanoyl-CoA + NAD+ <=> Acetoacetyl-CoA + NADH + H+ (R01975, EC 1.1.1.35). Catalysed by 3-hydroxyacyl-CoA dehydrogenase / enoyl-CoA hydratase / 3-hydroxybutyryl-CoA epimerase: ECP_2379; 3-hydroxyacyl-CoA dehydrogenase / enoyl-CoA hydratase / 3-hydroxybutyryl-CoA epimerase / enoyl-CoA isomerase: ECP_4059.
* N-Acetylornithine <=> N-Acetyl-L-glutamate 5-semialdehyde. N-Acetylornithine + 2-Oxoglutarate <=> N-Acetyl-L-glutamate 5-semialdehyde + L-Glutamate (R02283, EC 2.6.1.11). Catalysed by acetylornithine/N-succinyldiaminopimelate aminotransferase: ECP_3450.
* Bilirubin beta-diglucuronide <=> D-Urobilinogen. Bilirubin beta-diglucuronide + 2 H2O + 3 Reduced acceptor <=> D-Urobilinogen + 2 D-Glucuronate + 3 Acceptor (R04979, EC 3.2.1.31). Catalysed by beta-glucuronidase: ECP_1561.
* Prunasin <=> Mandelonitrile. Prunasin + H2O <=> Mandelonitrile + D-Glucose (R02558, EC 3.2.1.21). Catalysed by beta-glucosidase: ECP_2171.
* Prunasin <=> Amygdalin. Prunasin + D-Glucose <=> Amygdalin + H2O (R02985, EC 3.2.1.21). Catalysed by beta-glucosidase: ECP_2171.
* (S)-3-Hydroxybutanoyl-CoA <=> Crotonoyl-CoA. (S)-3-Hydroxybutanoyl-CoA <=> Crotonoyl-CoA + H2O (R03026, EC 4.2.1.150, 4.2.1.17). Catalysed by short-chain-enoyl-CoA hydratase: ECP_4456; 3-hydroxyacyl-CoA dehydrogenase / enoyl-CoA hydratase / 3-hydroxybutyryl-CoA epimerase: ECP_2379; 3-hydroxyacyl-CoA dehydrogenase / enoyl-CoA hydratase / 3-hydroxybutyryl-CoA epimerase / enoyl-CoA isomerase: ECP_4059.
* (R)-3-(4-Hydroxyphenyl)lactate <=> 3-(4-Hydroxyphenyl)pyruvate. (R)-3-(4-Hydroxyphenyl)lactate + NAD+ <=> 3-(4-Hydroxyphenyl)pyruvate + NADH + H+ (R03337, EC 1.1.1.237). Catalysed by hydroxycarboxylate dehydrogenase B: ECP_0815.
* (R)-3-(4-Hydroxyphenyl)lactate <=> 3-(4-Hydroxyphenyl)pyruvate. (R)-3-(4-Hydroxyphenyl)lactate + NADP+ <=> 3-(4-Hydroxyphenyl)pyruvate + NADPH + H+ (R03339, EC 1.1.1.237). Catalysed by hydroxycarboxylate dehydrogenase B: ECP_0815.
* 5-Phosphoribosylamine <=> 5'-Phosphoribosylglycinamide. ATP + 5-Phosphoribosylamine + Glycine <=> ADP + Orthophosphate + 5'-Phosphoribosylglycinamide (R04144, EC 6.3.4.13). Catalysed by phosphoribosylamine---glycine ligase: ECP_4218.
* 5'-Phosphoribosylglycinamide <=> 5'-Phosphoribosyl-N-formylglycinamide. 10-Formyltetrahydrofolate + 5'-Phosphoribosylglycinamide <=> Tetrahydrofolate + 5'-Phosphoribosyl-N-formylglycinamide (R04325, EC 2.1.2.2). Catalysed by phosphoribosylglycinamide formyltransferase 1: ECP_2502.
* 5'-Phosphoribosyl-N-formylglycinamide <=> 2-(Formamido)-N1-(5'-phosphoribosyl)acetamidine. ATP + 5'-Phosphoribosyl-N-formylglycinamide + L-Glutamine + H2O <=> ADP + Orthophosphate + 2-(Formamido)-N1-(5'-phosphoribosyl)acetamidine + L-Glutamate (R04463, EC 6.3.5.3). Catalysed by phosphoribosylformylglycinamidine synthase: ECP_2559.
* 2-(Formamido)-N1-(5'-phosphoribosyl)acetamidine <=> Aminoimidazole ribotide. ATP + 2-(Formamido)-N1-(5'-phosphoribosyl)acetamidine <=> ADP + Orthophosphate + Aminoimidazole ribotide (R04208, EC 6.3.3.1). Catalysed by phosphoribosylformylglycinamidine cyclo-ligase: ECP_2501.
* Aminoimidazole ribotide <=> 5-Carboxyamino-1-(5-phospho-D-ribosyl)imidazole. ATP + Aminoimidazole ribotide + HCO3- <=> ADP + Orthophosphate + 5-Carboxyamino-1-(5-phospho-D-ribosyl)imidazole (R07404, EC 6.3.4.18). Catalysed by 5-(carboxyamino)imidazole ribonucleotide synthase: ECP_0582.
* 5-Carboxyamino-1-(5-phospho-D-ribosyl)imidazole <=> 1-(5-Phospho-D-ribosyl)-5-amino-4-imidazolecarboxylate (R07405, EC 5.4.99.18). Catalysed by 5-(carboxyamino)imidazole ribonucleotide mutase: ECP_0583.
* 1-(5-Phospho-D-ribosyl)-5-amino-4-imidazolecarboxylate <=> 1-(5'-Phosphoribosyl)-5-amino-4-(N-succinocarboxamide)-imidazole. ATP + 1-(5-Phospho-D-ribosyl)-5-amino-4-imidazolecarboxylate + L-Aspartate <=> ADP + Orthophosphate + 1-(5'-Phosphoribosyl)-5-amino-4-(N-succinocarboxamide)-imidazole (R04591, EC 6.3.2.6). Catalysed by phosphoribosylaminoimidazole-succinocarboxamide synthase: ECP_2490.
* 1-(5'-Phosphoribosyl)-5-amino-4-(N-succinocarboxamide)-imidazole <=> 1-(5'-Phosphoribosyl)-5-amino-4-imidazolecarboxamide. 1-(5'-Phosphoribosyl)-5-amino-4-(N-succinocarboxamide)-imidazole <=> Fumarate + 1-(5'-Phosphoribosyl)-5-amino-4-imidazolecarboxamide (R04559, EC 4.3.2.2). Catalysed by adenylosuccinate lyase: ECP_1126.
* 1-(5'-Phosphoribosyl)-5-amino-4-imidazolecarboxamide <=> 1-(5'-Phosphoribosyl)-5-formamido-4-imidazolecarboxamide. 10-Formyltetrahydrofolate + 1-(5'-Phosphoribosyl)-5-amino-4-imidazolecarboxamide <=> Tetrahydrofolate + 1-(5'-Phosphoribosyl)-5-formamido-4-imidazolecarboxamide (R04560, EC 2.1.2.3). Catalysed by phosphoribosylaminoimidazolecarboxamide formyltransferase / IMP cyclohydrolase: ECP_4219.
* 5'-Phosphoribosylglycinamide <=> 5'-Phosphoribosyl-N-formylglycinamide. Formate + ATP + 5'-Phosphoribosylglycinamide <=> ADP + Orthophosphate + 5'-Phosphoribosyl-N-formylglycinamide (R06974, EC 6.3.1.21). Catalysed by phosphoribosylglycinamide formyltransferase 2: ECP_1793.
* (2S,3S)-3-Hydroxy-2-methylbutanoyl-CoA <=> 2-Methylacetoacetyl-CoA. (2S,3S)-3-Hydroxy-2-methylbutanoyl-CoA + NAD+ <=> 2-Methylacetoacetyl-CoA + NADH + H+ (R04203, EC 1.1.1.35). Catalysed by 3-hydroxyacyl-CoA dehydrogenase / enoyl-CoA hydratase / 3-hydroxybutyryl-CoA epimerase: ECP_2379; 3-hydroxyacyl-CoA dehydrogenase / enoyl-CoA hydratase / 3-hydroxybutyryl-CoA epimerase / enoyl-CoA isomerase: ECP_4059.
* (2S,3S)-3-Hydroxy-2-methylbutanoyl-CoA <=> 2-Methylbut-2-enoyl-CoA. (2S,3S)-3-Hydroxy-2-methylbutanoyl-CoA <=> 2-Methylbut-2-enoyl-CoA + H2O (R04204, EC 4.2.1.17). Catalysed by 3-hydroxyacyl-CoA dehydrogenase / enoyl-CoA hydratase / 3-hydroxybutyryl-CoA epimerase: ECP_2379; 3-hydroxyacyl-CoA dehydrogenase / enoyl-CoA hydratase / 3-hydroxybutyryl-CoA epimerase / enoyl-CoA isomerase: ECP_4059.
* 2-Octaprenyl-6-methoxy-1,4-benzoquinone <=> 2-Octaprenyl-3-methyl-6-methoxy-1,4-benzoquinone. 2-Octaprenyl-6-methoxy-1,4-benzoquinone + S-Adenosyl-L-methionine <=> 2-Octaprenyl-3-methyl-6-methoxy-1,4-benzoquinone + S-Adenosyl-L-homocysteine (R04990). Catalysed by demethylmenaquinone methyltransferase / 2-methoxy-6-polyprenyl-1,4-benzoquinol methylase: ECP_4048.
* 2-Octaprenyl-3-methyl-5-hydroxy-6-methoxy-1,4-benzoquinone <=> Ubiquinone-8. 2-Octaprenyl-3-methyl-5-hydroxy-6-methoxy-1,4-benzoquinone + S-Adenosyl-L-methionine <=> Ubiquinone-8 + S-Adenosyl-L-homocysteine (R05614, EC 2.1.1.64). Catalysed by 2-polyprenyl-6-hydroxyphenyl methylase / 3-demethylubiquinone-9 3-methyltransferase: ECP_2275.
* Links Sinigrin and Sinigrin-6-phosphate. Sinigrin + Protein N(pi)-phospho-L-histidine <=> Sinigrin-6-phosphate + Protein histidine (R13791, EC 2.7.1.-). Catalysed by beta-glucoside PTS system EIICBA component: ECP_3921.
* UDP-glucose <=> D-Glucose 1-phosphate. UTP + D-Glucose 1-phosphate <=> Diphosphate + UDP-glucose (R00289, EC 2.7.7.9). Catalysed by UTP--glucose-1-phosphate uridylyltransferase: ECP_1283, ECP_2082.
* D-Fructose <=> D-Fructose 6-phosphate. ATP + D-Fructose <=> ADP + D-Fructose 6-phosphate (R00760, EC 2.7.1.4). Catalysed by fructokinase: ECP_0454, ECP_2387, ECP_2750, ECP_3755.
* Sucrose <=> D-Fructose. Sucrose + H2O <=> D-Fructose + D-Glucose (R00801, EC 3.2.1.20, 3.2.1.26). Catalysed by alpha-glucosidase: ECP_0462; beta-fructofuranosidase: ECP_2388, ECP_2753.
* UDP-glucose <=> alpha,alpha'-Trehalose 6-phosphate. UDP-glucose + alpha-D-Glucose 6-phosphate <=> UDP + alpha,alpha'-Trehalose 6-phosphate (R02737, EC 2.4.1.15). Catalysed by trehalose 6-phosphate synthase: ECP_1838.
* alpha,alpha'-Trehalose 6-phosphate <=> alpha,alpha-Trehalose. alpha,alpha'-Trehalose 6-phosphate + H2O <=> alpha,alpha-Trehalose + Orthophosphate (R02778, EC 3.1.3.12). Catalysed by trehalose 6-phosphate phosphatase: ECP_1839.
* Enzyme N6-(dihydrolipoyl)lysine + NAD+ <=> Enzyme N6-(lipoyl)lysine + NADH + H+ (R07618, EC 1.8.1.4). Catalysed by dihydrolipoyl dehydrogenase: ECP_0123, ECP_4276.
* Sinigrin-6-phosphate + H2O <=> Allyl isothiocyanate + Sulfate + D-Glucose 6-phosphate (R13792, EC 3.2.1.86). Catalysed by 6-phospho-beta-glucosidase: ECP_1516, ECP_2677, ECP_2895, ECP_3920.

Other genes on the map:
* ECP_3510: thiosulfate sulfurtransferase GlpE [K02439; EC 2.8.1.1]
* ECP_1082: fatty acid/phospholipid synthesis protein PlsX [K03621; EC 2.3.1.274]
* ECP_3245: hypothetical protein YhbT [K24843]

Modules complete in this genome:
* Valine/isoleucine biosynthesis, pyruvate => valine / 2-oxobutanoate => isoleucine (M00019)
* Cysteine biosynthesis, serine => cysteine (M00021)
* Shikimate pathway, phosphoenolpyruvate + erythrose-4P => chorismate (M00022)
* Tryptophan biosynthesis, chorismate => tryptophan (M00023)
* Phenylalanine biosynthesis, chorismate => phenylpyruvate => phenylalanine (M00024)
* Riboflavin biosynthesis, plants and bacteria, GTP => riboflavin/FMN/FAD (M00125)
* C10-C20 isoprenoid biosynthesis, bacteria (M00364)
* Histidine biosynthesis, PRPP => histidine (M00026)
* Glyoxylate cycle (M00012)
* Menaquinone biosynthesis, chorismate (+ polyprenyl-PP) => menaquinol (M00116)
* Ubiquinone biosynthesis, prokaryotes, chorismate (+ polyprenyl-PP) => ubiquinol (M00117)
* Pantothenate biosynthesis, valine/L-aspartate => pantothenate (M00119)
* Threonine biosynthesis, aspartate => homoserine => threonine (M00018)
* Heme biosynthesis, plants and bacteria, glutamate => heme (M00121)
* C5 isoprenoid biosynthesis, non-mevalonate pathway (M00096)
* Leucine biosynthesis, 2-oxoisovalerate => 2-oxoisocaproate (M00432)
* Siroheme biosynthesis, glutamyl-tRNA => siroheme (M00846)
* Ubiquinone biosynthesis, O2-independent, prokaryotes, chorismate (+ polyprenyl-PP) => ubiquinol (M00989)
